One subsystem of Mycobacterium_fortuitum_subsp_fortuitum_DSM_46621 (opencobra/cobratoolbox), a genome-scale metabolic model of Mycolicibacterium fortuitum: 3 reactions and 13 genes.

1. Carboxylic Acid Dissociation
   CO2 + H2O <=> H+ + Bicarbonate  (cytosol)
   Genes: g.25575.CDS.5463 or g.25575.CDS.2388 or g.25575.CDS.4673

2. Inorganic Triphosphatase, EC 3.6.1.25
   H2O + triphosphate(5-) => H+ + phosphate + Diphosphate  (cytosol)

3. Peroxidase (Multiple Substrates), EC 1.11.1.21, 1.11.1.6, 1.11.1.7
   Hydrogen peroxide + methanol => formaldehyde + 2 H2O  (cytosol)
   Genes: (g.25575.CDS.1753 or g.25575.CDS.3228 or g.25575.CDS.4316 or g.25575.CDS.2616 or g.25575.CDS.225 or g.25575.CDS.1175 or g.25575.CDS.3004 or g.25575.CDS.4) or (g.25575.CDS.4723 or g.25575.CDS.2616 or g.25575.CDS.2628 or g.25575.CDS.4316)

Genes: g.25575.CDS.5463, g.25575.CDS.2388, g.25575.CDS.4673, g.25575.CDS.1753, g.25575.CDS.3228, g.25575.CDS.4316, g.25575.CDS.2616, g.25575.CDS.225, g.25575.CDS.1175, g.25575.CDS.3004, g.25575.CDS.4, g.25575.CDS.4723, g.25575.CDS.2628

Subsystem: Miscellaneous